One subsystem of Path2Models BMID000000142815, a genome-scale metabolic model of Helicobacter pylori Rif1: 6 reactions and 6 genes.
The model assigns no subsystems; reactions are grouped by the KEGG pathway of their KEGG reaction, so a group may be only a fragment of its pathway. Arrows are two-way because the pipeline did not curate directions.

1. UDP-N-acetylmuramoyl-L-alanine:D-glutamate ligase(ADP-forming), EC 6.3.2.9
   H(+) + ADP + phosphate + UDP-N-acetylmuramoyl-L-alanyl-D-glutamate(4-) ⇌ UDP-N-acetylmuramoyl-L-alaninate(3-) + ATP + D-glutamate  (intracellular)
   Genes: C695_02540

2. glutamate racemase, EC 5.1.1.3
   L-glutamate ⇌ D-glutamate  (intracellular)
   Genes: C695_02840

3. UDP-N-acetylmuramate:L-alanine ligase (ADP-forming), EC 6.3.2.8
   H(+) + UDP-N-acetylmuramoyl-L-alaninate(3-) + ADP + phosphate ⇌ ATP + L-alanine zwitterion + UDP-N-acetyl-alpha-D-muramate  (intracellular)
   Genes: C695_03230

4. L-Glutamine amidohydrolase, EC 1.4.1.13, 1.4.7.1, 3.5.1.2, 3.5.1.38, 4.3.3.6, 6.3.5.4, 6.3.5.5
   H2O + L-glutamine zwitterion ⇌ NH4(+) + L-glutamate  (intracellular)
   Genes: C695_02630

5. L-Glutamate:NADP+ oxidoreductase (deaminating), EC 1.4.1.13, 1.4.1.2, 1.4.1.3, 1.4.1.4
   H2O + NADP(+) + L-glutamate ⇌ H(+) + NH4(+) + 2-oxoglutarate + NADPH  (intracellular)
   Genes: C695_01930 or C695_03480

6. L-glutamate:NAD+ oxidoreductase (deaminating), EC 1.4.1.2, 1.4.1.3, 1.4.1.4
   H2O + NAD(+) + L-glutamate ⇌ H(+) + NADH(2-) + NH4(+) + 2-oxoglutarate  (intracellular)
   Genes: C695_01930 or C695_03480

Subsystem: D-Glutamine and D-glutamate metabolism